A KEGG organism pathway
Organism: Natronobacterium gregoryi (Prokaryotes > Archaea > Methanobacteriota > Natronobacterium) (part 1 of 2)
Projected from a reference pathway through KEGG orthologs, so not all of it need apply to this organism.

Reaction sequence 1:
(1) 5-Amino-6-(1-D-ribitylamino)uracil <=> 5-Amino-5-(4-hydroxybenzyl)-6-(D-ribitylimino)-5,6-dihydrouracil. 5-Amino-6-(1-D-ribitylamino)uracil + L-Tyrosine + S-Adenosyl-L-methionine <=> 5-Amino-5-(4-hydroxybenzyl)-6-(D-ribitylimino)-5,6-dihydrouracil + Iminoglycine + L-Methionine + 5'-Deoxyadenosine (R12161, EC 2.5.1.147). Catalysed by 5-amino-6-(D-ribitylamino)uracil---L-tyrosine 4-hydroxyphenyl transferase: Natgr_1100.
(2) 5-Amino-5-(4-hydroxybenzyl)-6-(D-ribitylimino)-5,6-dihydrouracil <=> 7,8-Didemethyl-8-hydroxy-5-deazariboflavin. 5-Amino-5-(4-hydroxybenzyl)-6-(D-ribitylimino)-5,6-dihydrouracil + S-Adenosyl-L-methionine <=> 7,8-Didemethyl-8-hydroxy-5-deazariboflavin + Ammonia + L-Methionine + 5'-Deoxyadenosine (R12162, EC 4.3.1.32). Catalysed by 7,8-didemethyl-8-hydroxy-5-deazariboflavin synthase: Natgr_1125.
(3) New starting compound: (2S)-2-Phospholactate <=> (2S)-Lactyl-2-diphospho-5'-guanosine. (2S)-2-Phospholactate + GTP <=> (2S)-Lactyl-2-diphospho-5'-guanosine + Diphosphate (R09397, EC 2.7.7.68). Catalysed by 2-phospho-L-lactate/phosphoenolpyruvate guanylyltransferase: Natgr_1126.
(4) (2S)-Lactyl-2-diphospho-5'-guanosine + 7,8-Didemethyl-8-hydroxy-5-deazariboflavin <=> Coenzyme F420-0. 7,8-Didemethyl-8-hydroxy-5-deazariboflavin + (2S)-Lactyl-2-diphospho-5'-guanosine <=> Coenzyme F420-0 + GMP (R09398, EC 2.7.8.28). Catalysed by LPPG:FO 2-phospho-L-lactate transferase: Natgr_0322.
(5) Coenzyme F420-0 <=> Coenzyme F420-1. Coenzyme F420-0 + GTP + L-Glutamate <=> Coenzyme F420-1 + GDP + Orthophosphate (R09399, EC 6.3.2.31). Catalysed by coenzyme F420-0:L-glutamate ligase / coenzyme F420-1:gamma-L-glutamate ligase: Natgr_2296.
(6) Coenzyme F420-1 <=> Coenzyme F420. Coenzyme F420-1 + GTP + L-Glutamate <=> Coenzyme F420 + GDP + Orthophosphate (R09400, EC 6.3.2.34). Catalysed by coenzyme F420-0:L-glutamate ligase / coenzyme F420-1:gamma-L-glutamate ligase: Natgr_2296.

Reaction sequence 2:
(1) D-Gluconic acid <=> 2-Dehydro-3-deoxy-D-gluconate. D-Gluconic acid <=> 2-Dehydro-3-deoxy-D-gluconate + H2O (R01538, EC 4.2.1.140). Catalysed by gluconate/galactonate dehydratase: Natgr_0070, Natgr_2179.
(2) 2-Dehydro-3-deoxy-D-gluconate <=> 2-Dehydro-3-deoxy-6-phospho-D-gluconate. ATP + 2-Dehydro-3-deoxy-D-gluconate <=> ADP + 2-Dehydro-3-deoxy-6-phospho-D-gluconate (R01541, EC 2.7.1.178). Catalysed by 2-dehydro-3-deoxyglucono/galactono-kinase: Natgr_2727.
(3) 2-Dehydro-3-deoxy-6-phospho-D-gluconate <=> D-Glyceraldehyde 3-phosphate + Pyruvate (R05605, EC 4.1.2.14, 4.1.2.55). Catalysed by 2-dehydro-3-deoxyphosphogluconate aldolase / (4S)-4-hydroxy-2-oxoglutarate aldolase: Natgr_2482.
(4) D-Glyceraldehyde 3-phosphate <=> 3-Phospho-D-glyceroyl phosphate. D-Glyceraldehyde 3-phosphate + Orthophosphate + NAD+ <=> 3-Phospho-D-glyceroyl phosphate + NADH + H+ (R01061, EC 1.2.1.12, 1.2.1.59). Catalysed by glyceraldehyde 3-phosphate dehydrogenase (phosphorylating): Natgr_1663, Natgr_2895; glyceraldehyde-3-phosphate dehydrogenase (NAD(P)+) (phosphorylating): Natgr_1664. Alternatively: D-Glyceraldehyde 3-phosphate + Orthophosphate + NADP+ <=> 3-Phospho-D-glyceroyl phosphate + NADPH + H+ (R01063, EC 1.2.1.59). Catalysed by glyceraldehyde-3-phosphate dehydrogenase (NAD(P)+) (phosphorylating): Natgr_1664.
(5) 3-Phospho-D-glyceroyl phosphate <=> 3-Phospho-D-glycerate. ATP + 3-Phospho-D-glycerate <=> ADP + 3-Phospho-D-glyceroyl phosphate (R01512, EC 2.7.2.3). Catalysed by phosphoglycerate kinase: Natgr_1662.

Reaction sequence 3:
(1) Phosphoenolpyruvate + CO2 <=> Oxaloacetate. Orthophosphate + Oxaloacetate <=> H2O + Phosphoenolpyruvate + CO2 (R00345, EC 4.1.1.31). Catalysed by phosphoenolpyruvate carboxylase: Natgr_0444.
(2) Oxaloacetate <=> (S)-Malate. (S)-Malate + NAD+ <=> Oxaloacetate + NADH + H+ (R00342, EC 1.1.1.37). Catalysed by malate dehydrogenase: Natgr_1710.

Reaction sequence 4 (genes listed for only part of it):
(1) Oxaloacetate + Acetyl-CoA <=> Citrate. Citrate + CoA <=> Acetyl-CoA + H2O + Oxaloacetate (R00351, EC 2.3.3.1, 2.3.3.5). Catalysed by citrate synthase: Natgr_3706.
(2) Citrate <=> cis-Aconitate. Citrate <=> cis-Aconitate + H2O (R01325, EC 4.2.1.3). Catalysed by aconitate hydratase: Natgr_2365, Natgr_3359.
(3) cis-Aconitate <=> Isocitrate. Isocitrate <=> cis-Aconitate + H2O (R01900, EC 4.2.1.3). Catalysed by aconitate hydratase: Natgr_2365, Natgr_3359.
(4) Isocitrate <=> Oxalosuccinate. Isocitrate + NADP+ <=> Oxalosuccinate + NADPH + H+ (R01899, EC 1.1.1.42). Catalysed by isocitrate dehydrogenase: Natgr_1115.
(5) Oxalosuccinate <=> 2-Oxoglutarate. Oxalosuccinate <=> 2-Oxoglutarate + CO2 (R00268, EC 1.1.1.42). Catalysed by isocitrate dehydrogenase: Natgr_1115.
(6) 2-Oxoglutarate <=> L-Glutamate. L-Glutamate + NADP+ + H2O <=> 2-Oxoglutarate + Ammonia + NADPH + H+ (R00248, EC 1.4.1.3). Catalysed by glutamate dehydrogenase (NAD(P)+): Natgr_0577, Natgr_2884.
(7) L-Glutamate <=> L-threo-3-Methylaspartate. L-threo-3-Methylaspartate <=> L-Glutamate (R00262, EC 5.4.99.1). Catalysed by methylaspartate mutase sigma subunit: Natgr_2184, Natgr_2479, Natgr_3388; methylaspartate mutase epsilon subunit: Natgr_2183, Natgr_3387.
(8) L-threo-3-Methylaspartate <=> Mesaconate. L-threo-3-Methylaspartate <=> Mesaconate + Ammonia (R03696, EC 4.3.1.2). Catalysed by methylaspartate ammonia-lyase: Natgr_2182, Natgr_3386.
(9) Mesaconate <=> 2-Methylfumaryl-CoA. Succinyl-CoA + Mesaconate <=> Succinate + 2-Methylfumaryl-CoA (R10904, EC 2.8.3.26). Catalysed by succinyl-CoA:mesaconate CoA transferase: Natgr_3389.
(10) 2-Methylfumaryl-CoA <=> L-erythro-3-Methylmalyl-CoA. L-erythro-3-Methylmalyl-CoA <=> 2-Methylfumaryl-CoA + H2O (R05076, EC 4.2.1.148). Catalysed by 2-methylfumaryl-CoA hydratase: Natgr_3385.
(11) L-erythro-3-Methylmalyl-CoA <=> Glyoxylate. Propanoyl-CoA + Glyoxylate <=> L-erythro-3-Methylmalyl-CoA (R00934, EC 4.1.3.24). Catalysed by beta-methylmalyl-CoA/(S)-malyl-CoA lyase: Natgr_3384.
(12) Glyoxylate + Acetyl-CoA <=> L-Malyl-CoA. Reaction R00473. No gene is listed for this step.
(13) L-Malyl-CoA <=> (S)-Malate. Reaction R10612. No gene is listed for this step.
(14) (S)-Malate <=> Oxaloacetate. Reaction R00342 (Natgr_1710), as in step 2 of reaction sequence 3.

Reaction sequence 5 (genes listed for only part of it):
(1) Acetyl-CoA <=> Pyruvate. 2 Reduced ferredoxin + Acetyl-CoA + CO2 + 2 H+ <=> 2 Oxidized ferredoxin + Pyruvate + CoA (R01196, EC 1.2.7.1, 1.2.7.11). Catalysed by pyruvate ferredoxin oxidoreductase alpha subunit: Natgr_3239; pyruvate ferredoxin oxidoreductase beta subunit: Natgr_3238; 2-oxoglutarate/2-oxoacid ferredoxin oxidoreductase subunit alpha: Natgr_3122; 2-oxoglutarate/2-oxoacid ferredoxin oxidoreductase subunit beta: Natgr_3123.
(2) Pyruvate <=> Phosphoenolpyruvate. ATP + Pyruvate + H2O <=> AMP + Phosphoenolpyruvate + Orthophosphate (R00199, EC 2.7.9.2). Catalysed by pyruvate, water dikinase: Natgr_2899, Natgr_3052.
(3) Phosphoenolpyruvate <=> Oxaloacetate. Reaction R00345 (Natgr_0444), as in step 1 of reaction sequence 3.
(4) Oxaloacetate <=> (S)-Malate. Reaction R00342 (Natgr_1710), as in step 2 of reaction sequence 3.
(5) (S)-Malate <=> Fumarate. (S)-Malate <=> Fumarate + H2O (R01082, EC 4.2.1.2). Catalysed by fumarate hydratase, class II: Natgr_0014.
(6) Fumarate <=> Succinate. Quinone + Succinate <=> Hydroquinone + Fumarate (R02164, EC 1.3.5.1). Catalysed by succinate dehydrogenase flavoprotein subunit: Natgr_0478, Natgr_0493; succinate dehydrogenase iron-sulfur subunit: Natgr_0492; succinate dehydrogenase cytochrome b subunit: Natgr_0490; succinate dehydrogenase membrane anchor subunit: Natgr_0491.
(7) Succinate <=> Succinyl-CoA. ATP + Succinate + CoA <=> ADP + Orthophosphate + Succinyl-CoA (R00405, EC 6.2.1.5). Catalysed by succinyl-CoA synthetase alpha subunit: Natgr_3687; succinyl-CoA synthetase beta subunit: Natgr_3688.
(8) Succinyl-CoA <=> 2-Oxoglutarate. 2 Reduced ferredoxin + Succinyl-CoA + CO2 + 2 H+ <=> 2 Oxidized ferredoxin + 2-Oxoglutarate + CoA (R01197, EC 1.2.7.11, 1.2.7.3). Catalysed by 2-oxoglutarate/2-oxoacid ferredoxin oxidoreductase subunit alpha: Natgr_3122; 2-oxoglutarate/2-oxoacid ferredoxin oxidoreductase subunit beta: Natgr_3123.
(9) 2-Oxoglutarate <=> Isocitrate. Isocitrate + NADP+ <=> 2-Oxoglutarate + CO2 + NADPH + H+ (R00267, EC 1.1.1.42). Catalysed by isocitrate dehydrogenase: Natgr_1115.
(10) Isocitrate <=> cis-Aconitate. Reaction R01900 (Natgr_2365, Natgr_3359), as in step 3 of reaction sequence 4.
(11) cis-Aconitate <=> Citrate. Reaction R01325 (Natgr_2365, Natgr_3359), as in step 2 of reaction sequence 4.
(12) Citrate <=> (3S)-Citryl-CoA. Reaction R01322. No gene is listed for this step.
(13) (3S)-Citryl-CoA <=> Oxaloacetate + Acetyl-CoA. Reaction R00354. No gene is listed for this step.

Reaction sequence 6 (genes listed for only part of it):
(1) Acetyl-CoA <=> Pyruvate. Reaction R01196 (Natgr_3239, Natgr_3238, Natgr_3122, Natgr_3123), as in step 1 of reaction sequence 5.
(2) Pyruvate <=> Phosphoenolpyruvate. Reaction R00199 (Natgr_2899, Natgr_3052), as in step 2 of reaction sequence 5.
(3) Phosphoenolpyruvate <=> Oxaloacetate. Reaction R00345 (Natgr_0444), as in step 1 of reaction sequence 3.
(4) Oxaloacetate <=> (S)-Malate. Reaction R00342 (Natgr_1710), as in step 2 of reaction sequence 3.
(5) (S)-Malate <=> Fumarate. Reaction R01082 (Natgr_0014), as in step 5 of reaction sequence 5.
(6) Fumarate <=> Succinate. Reaction R02164 (Natgr_0478, Natgr_0493, Natgr_0492, Natgr_0490, Natgr_0491), as in step 6 of reaction sequence 5.
(7) Succinate <=> Succinyl-CoA. Reaction R00405 (Natgr_3687, Natgr_3688), as in step 7 of reaction sequence 5.
(8) Succinyl-CoA <=> Succinate semialdehyde. Reaction R09280. No gene is listed for this step.
(9) Succinate semialdehyde <=> 4-Hydroxybutanoic acid. Reaction R09281. No gene is listed for this step.
(10) 4-Hydroxybutanoic acid <=> 4-Hydroxybutyryl-CoA. Reaction R09279. No gene is listed for this step.
(11) 4-Hydroxybutyryl-CoA <=> Crotonoyl-CoA. Reaction R10782. No gene is listed for this step.
(12) Crotonoyl-CoA <=> (S)-3-Hydroxybutanoyl-CoA. (S)-3-Hydroxybutanoyl-CoA <=> Crotonoyl-CoA + H2O (R03026, EC 4.2.1.17). Catalysed by enoyl-CoA hydratase / 3-hydroxyacyl-CoA dehydrogenase: Natgr_0470.
(13) (S)-3-Hydroxybutanoyl-CoA <=> Acetoacetyl-CoA. (S)-3-Hydroxybutanoyl-CoA + NAD+ <=> Acetoacetyl-CoA + NADH + H+ (R01975, EC 1.1.1.35). Catalysed by enoyl-CoA hydratase / 3-hydroxyacyl-CoA dehydrogenase: Natgr_0470.
(14) Acetoacetyl-CoA <=> Acetyl-CoA. 2 Acetyl-CoA <=> CoA + Acetoacetyl-CoA (R00238, EC 2.3.1.16, 2.3.1.9). Catalysed by acetyl-CoA C-acetyltransferase: Natgr_0426, Natgr_0823, Natgr_1255, Natgr_3067, Natgr_3496; acetyl-CoA acyltransferase: Natgr_1273.

Reaction sequence 7 (genes listed for only part of it):
(1) Glycine <=> L-Serine. 5,10-Methylenetetrahydrofolate + Glycine + H2O <=> Tetrahydrofolate + L-Serine (R00945, EC 2.1.2.1). Catalysed by glycine hydroxymethyltransferase: Natgr_3637.
(2) L-Serine <=> Hydroxypyruvate. L-Serine + Glyoxylate <=> Hydroxypyruvate + Glycine (R00588, EC 2.6.1.45). Catalysed by alanine-glyoxylate transaminase / serine-glyoxylate transaminase / serine-pyruvate transaminase: Natgr_3802.
(3) Hydroxypyruvate <=> D-Glycerate. Reaction R01388. No gene is listed for this step.
(4) D-Glycerate <=> 2-Phospho-D-glycerate. D-Glycerate + ATP <=> 2-Phospho-D-glycerate + ADP (R08572, EC 2.7.1.165). Catalysed by glycerate 2-kinase: Natgr_3160.
(5) 2-Phospho-D-glycerate <=> Phosphoenolpyruvate. 2-Phospho-D-glycerate <=> Phosphoenolpyruvate + H2O (R00658, EC 4.2.1.11). Catalysed by enolase 1/2/3: Natgr_2561.
(6) Phosphoenolpyruvate <=> Oxaloacetate. Reaction R00345 (Natgr_0444), as in step 1 of reaction sequence 3.
(7) Oxaloacetate <=> (S)-Malate. Reaction R00342 (Natgr_1710), as in step 2 of reaction sequence 3.
(8) (S)-Malate <=> L-Malyl-CoA. Reaction R01256. No gene is listed for this step.
(9) L-Malyl-CoA <=> Glyoxylate. Reaction R00473. No gene is listed for this step.
(10) Glyoxylate <=> Glycine. Reaction R00588 (Natgr_3802), as in step 2 of reaction sequence 7.

Reaction sequence 8 (genes listed for only part of it):
(1) D-Gluconic acid <=> 2-Dehydro-3-deoxy-D-gluconate. Reaction R01538 (Natgr_0070, Natgr_2179), as in step 1 of reaction sequence 2.
(2) 2-Dehydro-3-deoxy-D-gluconate <=> D-Glyceraldehyde + Pyruvate. Reaction R08570. No gene is listed for this step.
(3) New starting compound: D-Galactonate <=> 2-Dehydro-3-deoxy-D-galactonate. D-Galactonate <=> 2-Dehydro-3-deoxy-D-galactonate + H2O (R03033, EC 4.2.1.140). Catalysed by gluconate/galactonate dehydratase: Natgr_0070, Natgr_2179.
(4) 2-Dehydro-3-deoxy-D-galactonate <=> D-Glyceraldehyde + Pyruvate. Reaction R10616. No gene is listed for this step.
(5) D-Glyceraldehyde <=> D-Glycerate. D-Glyceraldehyde + H2O + Oxidized ferredoxin <=> D-Glycerate + H+ + Reduced ferredoxin (R08571, EC 1.2.7.5). Catalysed by aldehyde:ferredoxin oxidoreductase: Natgr_0016, Natgr_0412, Natgr_1073, Natgr_1265, Natgr_2925, Natgr_3276.

Reaction sequence 9 (genes listed for only part of it):
(1) beta-D-Glucose 6-phosphate <=> D-Glucono-1,5-lactone 6-phosphate. beta-D-Glucose 6-phosphate + NAD+ <=> D-Glucono-1,5-lactone 6-phosphate + NADH + H+ (R10907, EC 1.1.1.388). Catalysed by NAD+ dependent glucose-6-phosphate dehydrogenase: Natgr_1320.
(2) D-Glucono-1,5-lactone 6-phosphate <=> 6-Phospho-D-gluconate. Reaction R02035. No gene is listed for this step.
(3) 6-Phospho-D-gluconate <=> D-Ribulose 5-phosphate. 6-Phospho-D-gluconate + NADP+ <=> D-Ribulose 5-phosphate + CO2 + NADPH + H+ (R01528, EC 1.1.1.44). Catalysed by 6-phosphogluconate dehydrogenase: Natgr_2304. Alternatively: 6-Phospho-D-gluconate + NAD+ <=> D-Ribulose 5-phosphate + CO2 + NADH + H+ (R10221, EC 1.1.1.343). Catalysed by 6-phosphogluconate dehydrogenase: Natgr_2304.

Further reactions:
  Acetyl-CoA <=> Malonyl-CoA. ATP + Acetyl-CoA + HCO3- <=> ADP + Orthophosphate + Malonyl-CoA (R00742, EC 6.4.1.2). Catalysed by acetyl-CoA/propionyl-CoA/long-chain acyl-CoA carboxylase, biotin carboxylase, biotin carboxyl carrier protein: Natgr_0598; acetyl-CoA/propionyl-CoA carboxylase carboxyl transferase subunit: Natgr_0600; acetyl-CoA/propionyl-CoA carboxylase, PccX subunit: Natgr_0599.
  Propanoyl-CoA <=> (S)-Methylmalonyl-CoA. ATP + Propanoyl-CoA + HCO3- <=> ADP + Orthophosphate + (S)-Methylmalonyl-CoA (R01859, EC 6.4.1.3). Catalysed by acetyl-CoA/propionyl-CoA/long-chain acyl-CoA carboxylase, biotin carboxylase, biotin carboxyl carrier protein: Natgr_0598; acetyl-CoA/propionyl-CoA carboxylase carboxyl transferase subunit: Natgr_0600; acetyl-CoA/propionyl-CoA carboxylase, PccX subunit: Natgr_0599.
  (S)-Methylmalonyl-CoA <=> (R)-Methylmalonyl-CoA. (R)-Methylmalonyl-CoA <=> (S)-Methylmalonyl-CoA (R02765, EC 5.1.99.1). Catalysed by methylmalonyl-CoA/ethylmalonyl-CoA epimerase: Natgr_3119.
  (R)-Methylmalonyl-CoA <=> Succinyl-CoA (R00833, EC 5.4.99.2). Catalysed by methylmalonyl-CoA mutase, N-terminal domain: Natgr_1584, Natgr_3115; methylmalonyl-CoA mutase, C-terminal domain: Natgr_0827.
  (R)-3-Hydroxybutanoyl-CoA <=> Crotonoyl-CoA. (R)-3-Hydroxybutanoyl-CoA <=> Crotonoyl-CoA + H2O (R03027, EC 4.2.1.55). Catalysed by 3-hydroxybutyryl-CoA dehydratase: Natgr_0367, Natgr_0541.
  (2S)-Ethylmalonyl-CoA <=> (2R)-Ethylmalonyl-CoA (R09979, EC 5.1.99.1). Catalysed by methylmalonyl-CoA/ethylmalonyl-CoA epimerase: Natgr_3119.
  D-Glyceraldehyde 3-phosphate <=> Glycerone phosphate (R01015, EC 5.3.1.1). Catalysed by triosephosphate isomerase (TIM): Natgr_3595.
  D-Glyceraldehyde 3-phosphate + Glycerone phosphate <=> D-Fructose 1,6-bisphosphate. D-Fructose 1,6-bisphosphate <=> Glycerone phosphate + D-Glyceraldehyde 3-phosphate (R01068, EC 4.1.2.13). Catalysed by fructose-bisphosphate aldolase, class I: Natgr_2902; fructose-bisphosphate aldolase / 2-amino-3,7-dideoxy-D-threo-hept-6-ulosonate synthase: Natgr_0761.
  D-Fructose 1,6-bisphosphate <=> D-Fructose 6-phosphate. D-Fructose 1,6-bisphosphate + H2O <=> D-Fructose 6-phosphate + Orthophosphate (R00762, EC 3.1.3.11). Catalysed by fructose-1,6-bisphosphatase I: Natgr_2901.
  D-Erythrose 4-phosphate + Glycerone phosphate <=> Sedoheptulose 1,7-bisphosphate. Sedoheptulose 1,7-bisphosphate <=> Glycerone phosphate + D-Erythrose 4-phosphate (R01829, EC 4.1.2.13). Catalysed by fructose-bisphosphate aldolase, class I: Natgr_2902.
  D-Ribose 5-phosphate <=> D-Ribulose 5-phosphate (R01056, EC 5.3.1.6). Catalysed by ribose 5-phosphate isomerase A: Natgr_1572.
  5-Oxopentanoate <=> Glutarate. 5-Oxopentanoate + NAD+ + H2O <=> Glutarate + NADH + H+ (R02401, EC 1.2.1.20). Catalysed by succinate-semialdehyde dehydrogenase / glutarate-semialdehyde dehydrogenase: Natgr_0438.
  Glutaryl-CoA <=> Crotonoyl-CoA. Glutaryl-CoA + Electron-transferring flavoprotein <=> Crotonoyl-CoA + Reduced electron-transferring flavoprotein + CO2 (R02488, EC 1.3.8.6). Catalysed by glutaryl-CoA dehydrogenase: Natgr_1167.
  D-Fructose 6-phosphate <=> alpha-D-Glucose 6-phosphate. alpha-D-Glucose 6-phosphate <=> D-Fructose 6-phosphate (R13199, EC 5.3.1.9). Catalysed by glucose-6-phosphate isomerase: Natgr_1014.
  alpha-D-Glucose 6-phosphate <=> beta-D-Glucose 6-phosphate (R02739, EC 5.3.1.9). Catalysed by glucose-6-phosphate isomerase: Natgr_1014.
  Phenylacetic acid <=> Phenylacetyl-CoA. ATP + Phenylacetic acid + CoA <=> AMP + Diphosphate + Phenylacetyl-CoA (R02539, EC 6.2.1.30). Catalysed by phenylacetate-CoA ligase: Natgr_1236.
  Phenylacetyl-CoA <=> 2-(1,2-Epoxy-1,2-dihydrophenyl)acetyl-CoA. Phenylacetyl-CoA + Oxygen + NADPH + H+ <=> 2-(1,2-Epoxy-1,2-dihydrophenyl)acetyl-CoA + H2O + NADP+ (R09838, EC 1.14.13.149). Catalysed by ring-1,2-phenylacetyl-CoA epoxidase subunit PaaA: Natgr_1244; ring-1,2-phenylacetyl-CoA epoxidase subunit PaaB: Natgr_1245; ring-1,2-phenylacetyl-CoA epoxidase subunit PaaC: Natgr_1246.
  (3S)-3-Hydroxyadipyl-CoA <=> 3-Oxoadipyl-CoA. (3S)-3-Hydroxyadipyl-CoA + NAD+ <=> 3-Oxoadipyl-CoA + NADH + H+ (R06941, EC 1.1.1.157). Catalysed by 3-hydroxybutyryl-CoA dehydrogenase: Natgr_1257, Natgr_1582.
  3-Oxoadipyl-CoA <=> Succinyl-CoA. Succinyl-CoA + Acetyl-CoA <=> CoA + 3-Oxoadipyl-CoA (R00829, EC 2.3.1.16). Catalysed by acetyl-CoA acyltransferase: Natgr_1273.
  5-Formyl-5,6,7,8-tetrahydromethanopterin <=> 5,10-Methenyltetrahydromethanopterin. 5,10-Methenyltetrahydromethanopterin + H2O <=> 5-Formyl-5,6,7,8-tetrahydromethanopterin + H+ (R03464, EC 3.5.4.27). Catalysed by methenyltetrahydromethanopterin cyclohydrolase: Natgr_2851.
  5,10-Methylenetetrahydromethanopterin <=> 5-Methyl-5,6,7,8-tetrahydromethanopterin. 5,10-Methylenetetrahydromethanopterin + Reduced coenzyme F420 <=> 5-Methyl-5,6,7,8-tetrahydromethanopterin + Coenzyme F420 (R04464, EC 1.5.98.2). Catalysed by 5,10-methylenetetrahydromethanopterin reductase: Natgr_2297.
  Coenzyme M 7-mercaptoheptanoylthreonine-phosphate heterodisulfide <=> Coenzyme B + Coenzyme M. Coenzyme B + Coenzyme M + 2 Reduced ferredoxin + 2 H+ <=> Coenzyme M 7-mercaptoheptanoylthreonine-phosphate heterodisulfide + 2 Oxidized ferredoxin + 2 Hydrogen (R11943, EC 1.8.98.5). Catalysed by F420-non-reducing hydrogenase large subunit: Natgr_2863; F420-non-reducing hydrogenase iron-sulfur subunit: Natgr_2861; F420-non-reducing hydrogenase small subunit: Natgr_2862.

The pathway described above: Microbial metabolism in diverse environments - Natronobacterium gregoryi
KEGG pathway nge01120
Class: Pathway map
